One subsystem of Male whole body metabolic reconstruction, Harvey. (Digital-Metabolic-Twin-Centre/gpuGEM), a genome-scale metabolic model of Homo sapiens: 47122 reactions and 439 genes (part 78 of 230).
The model file names no subsystems; reactions are grouped by the subsystem or pathway that their identifiers have in BiGG, VMH, KEGG or MetaCyc, so a group may be only a fragment of its pathway.

reaction | equation | compartment | EC | gene rule | PMID
Scord_ATPasel | Scord_h2o [cytosol] + Scord_atp [cytosol] → Scord_adp [cytosol] + Scord_pi [cytosol] + Scord_h [compartment l] | several | - | ((ATP6V0A4 and ATP6V0B and ATP6V0C and ATP6V0E1 and ATP6V0D2) or (ATP6V0A4 and ATP6V0B and ATP6V0C and ATP6V0E1 and ATP6V0D1) or (ATP6V0B and ATP6V0C and ATP6V0E1 and ATP6V0A1 and ATP6V0D2) or (ATP6V0B and ATP6V0C and ATP6V0E1 and ATP6V0A1 and ATP6V0D1) or (ATP6V0B and ATP6V0C and ATP6V0E1 and ATP6V0A4 and ATP6V0D2) or (ATP6V0B and ATP6V0C and ATP6V0E1 and TCIRG1 and ATP6V0D1) or (ATP6V0B and ATP6V0C and ATP6V0E1 and ATP6V0D2 and ATP6V0A4) or (ATP6V0B and ATP6V0C and ATP6V0E1 and ATP6V0D1 and ATP6V0A2) or (ATP6V0B and ATP6V0C and ATP6V0E1 and TCIRG1 and ATP6V0D2) or (ATP6V0B and ATP6V0C and ATP6V0E1 and ATP6V0A4 and ATP6V0D1) or (ATP6V0B and ATP6V0C and ATP6V0E1 and ATP6V0D2 and ATP6V0A2) or (ATP6V0B and ATP6V0C and ATP6V0E1 and ATP6V0D1 and ATP6V0A4) or (ATP6V0B and ATP6V0C and ATP6V0E1 and TCIRG1 and ATP6V0D2) or (ATP6V0B and ATP6V0C and ATP6V0E1 and TCIRG1 and ATP6V0D1)) and ((ATP6V1D and ATP6V1F and ATP6V1E1 and ATP6V1C2 and ATP6V1A and ATP6V1H and ATP6V1G1 and ATP6V1B2) or (ATP6V1D and ATP6V1F and ATP6V1G3 and ATP6V1C2 and ATP6V1B1 and ATP6V1E2 and ATP6V1H and ATP6V1A) or (ATP6V1D and ATP6V1H and ATP6V1F and ATP6V1G2 and ATP6V1E2 and ATP6V1A and ATP6V1B2 and ATP6V1C1) or (ATP6V1D and ATP6V1F and ATP6V1C2 and ATP6V1G2 and ATP6V1A and ATP6V1E2 and ATP6V1H and ATP6V1B2) or (ATP6V1D and ATP6V1F and ATP6V1G2 and ATP6V1H and ATP6V1E1 and ATP6V1C1 and ATP6V1A and ATP6V1B2) or (ATP6V1D and ATP6V1H and ATP6V1F and ATP6V1G2 and ATP6V1E1 and ATP6V1A and ATP6V1C1 and ATP6V1B2) or (ATP6V1D and ATP6V1H and ATP6V1F and ATP6V1G3 and ATP6V1E1 and ATP6V1B1 and ATP6V1A and ATP6V1C1) or (ATP6V1D and ATP6V1F and ATP6V1C2 and ATP6V1E2 and ATP6V1G3 and ATP6V1H and ATP6V1A and ATP6V1B2) or (ATP6V1D and ATP6V1F and ATP6V1G3 and ATP6V1E1 and ATP6V1B1 and ATP6V1A and ATP6V1H and ATP6V1C1) or (ATP6V1D and ATP6V1F and ATP6V1H and ATP6V1E1 and ATP6V1C2 and ATP6V1G2 and ATP6V1B1 and ATP6V1A) or (ATP6V1D and ATP6V1F and ATP6V1G2 and ATP6V1C1 and ATP6V1A and ATP6V1E2 and ATP6V1H and ATP6V1B2) or (ATP6V1D and ATP6V1H and ATP6V1F and ATP6V1A and ATP6V1E2 and ATP6V1G1 and ATP6V1C1 and ATP6V1B2) or (ATP6V1D and ATP6V1H and ATP6V1F and ATP6V1G2 and ATP6V1C2 and ATP6V1B1 and ATP6V1E2 and ATP6V1A) or (ATP6V1D and ATP6V1F and ATP6V1G2 and ATP6V1B1 and ATP6V1E1 and ATP6V1C1 and ATP6V1A and ATP6V1H) or (ATP6V1D and ATP6V1F and ATP6V1E2 and ATP6V1G3 and ATP6V1H and ATP6V1A and ATP6V1B2 and ATP6V1C1) or (ATP6V1D and ATP6V1H and ATP6V1F and ATP6V1G2 and ATP6V1E2 and ATP6V1C1 and ATP6V1A and ATP6V1B2) or (ATP6V1D and ATP6V1F and ATP6V1H and ATP6V1E1 and ATP6V1B1 and ATP6V1A and ATP6V1G3 and ATP6V1C1) or (ATP6V1D and ATP6V1H and ATP6V1F and ATP6V1G2 and ATP6V1E1 and ATP6V1C1 and ATP6V1B1 and ATP6V1A) or (ATP6V1D and ATP6V1F and ATP6V1E1 and ATP6V1A and ATP6V1H and ATP6V1G3 and ATP6V1C1 and ATP6V1B2) or (ATP6V1D and ATP6V1H and ATP6V1F and ATP6V1G2 and ATP6V1B1 and ATP6V1E2 and ATP6V1C1 and ATP6V1A) or (ATP6V1D and ATP6V1F and ATP6V1G2 and ATP6V1E2 and ATP6V1H and ATP6V1A and ATP6V1B2 and ATP6V1C1) or (ATP6V1D and ATP6V1H and ATP6V1F and ATP6V1B1 and ATP6V1A and ATP6V1E2 and ATP6V1G1 and ATP6V1C1) or (ATP6V1D and ATP6V1H and ATP6V1F and ATP6V1G2 and ATP6V1B1 and ATP6V1E2 and ATP6V1C1 and ATP6V1A) or (ATP6V1D and ATP6V1F and ATP6V1G3 and ATP6V1C2 and ATP6V1B1 and ATP6V1A and ATP6V1E2 and ATP6V1H) or (ATP6V1D and ATP6V1F and ATP6V1C2 and ATP6V1B1 and ATP6V1E2 and ATP6V1G3 and ATP6V1H and ATP6V1A) or (ATP6V1D and ATP6V1F and ATP6V1G2 and ATP6V1B1 and ATP6V1H and ATP6V1E1 and ATP6V1A and ATP6V1C1) or (ATP6V1D and ATP6V1H and ATP6V1F and ATP6V1G3 and ATP6V1E1 and ATP6V1C1 and ATP6V1A and ATP6V1B2) or (ATP6V1D and ATP6V1H and ATP6V1F and ATP6V1G3 and ATP6V1E2 and ATP6V1A and ATP6V1B2 and ATP6V1C1) or (ATP6V1D and ATP6V1F and ATP6V1G3 and ATP6V1E1 and ATP6V1A and ATP6V1H and ATP6V1C1 and ATP6V1B2) or (ATP6V1D and ATP6V1H and ATP6V1F and ATP6V1B1 and ATP6V1E2 and ATP6V1G3 and ATP6V1C1 and ATP6V1A) or (ATP6V1D and ATP6V1F and ATP6V1E2 and ATP6V1G3 and ATP6V1H and ATP6V1C1 and ATP6V1A and ATP6V1B2) or (ATP6V1D and ATP6V1F and ATP6V1C2 and ATP6V1G2 and ATP6V1B1 and ATP6V1E2 and ATP6V1H and ATP6V1A) or (ATP6V1D and ATP6V1H and ATP6V1F and ATP6V1G3 and ATP6V1E1 and ATP6V1C2 and ATP6V1A and ATP6V1B2) or (ATP6V1D and ATP6V1H and ATP6V1F and ATP6V1C2 and ATP6V1A and ATP6V1E2 and ATP6V1G1 and ATP6V1B2) or (ATP6V1D and ATP6V1F and ATP6V1C1 and ATP6V1G2 and ATP6V1A and ATP6V1E2 and ATP6V1H and ATP6V1B2) or (ATP6V1D and ATP6V1F and ATP6V1G3 and ATP6V1B1 and ATP6V1E2 and ATP6V1H and ATP6V1C1 and ATP6V1A) or (ATP6V1D and ATP6V1H and ATP6V1F and ATP6V1E1 and ATP6V1G2 and ATP6V1B1 and ATP6V1A and ATP6V1C1) or (ATP6V1D and ATP6V1F and ATP6V1H and ATP6V1G3 and ATP6V1E1 and ATP6V1C2 and ATP6V1A and ATP6V1B2) or (ATP6V1D and ATP6V1H and ATP6V1F and ATP6V1E1 and ATP6V1C1 and ATP6V1A and ATP6V1G3 and ATP6V1B2) or (ATP6V1D and ATP6V1H and ATP6V1F and ATP6V1G2 and ATP6V1E2 and ATP6V1C1 and ATP6V1A and ATP6V1B2) or (ATP6V1D and ATP6V1F and ATP6V1G2 and ATP6V1H and ATP6V1E1 and ATP6V1A and ATP6V1B2 and ATP6V1C1) or (ATP6V1D and ATP6V1F and ATP6V1G2 and ATP6V1E1 and ATP6V1C1 and ATP6V1A and ATP6V1H and ATP6V1B2) or (ATP6V1D and ATP6V1F and ATP6V1G2 and ATP6V1E2 and ATP6V1H and ATP6V1A and ATP6V1B2 and ATP6V1C1) or (ATP6V1D and ATP6V1F and ATP6V1G3 and ATP6V1E1 and ATP6V1C1 and ATP6V1A and ATP6V1H and ATP6V1B2) or (ATP6V1D and ATP6V1F and ATP6V1G3 and ATP6V1E2 and ATP6V1H and ATP6V1C1 and ATP6V1A and ATP6V1B2) or (ATP6V1D and ATP6V1F and ATP6V1E1 and ATP6V1C1 and ATP6V1A and ATP6V1H and ATP6V1G1 and ATP6V1B2) or (ATP6V1D and ATP6V1F and ATP6V1G2 and ATP6V1B1 and ATP6V1H and ATP6V1E1 and ATP6V1C1 and ATP6V1A) or (ATP6V1D and ATP6V1F and ATP6V1E1 and ATP6V1C2 and ATP6V1A and ATP6V1H and ATP6V1G3 and ATP6V1B2) or (ATP6V1D and ATP6V1H and ATP6V1F and ATP6V1E1 and ATP6V1C2 and ATP6V1A and ATP6V1G1 and ATP6V1B2) or (ATP6V1D and ATP6V1F and ATP6V1G3 and ATP6V1B1 and ATP6V1E2 and ATP6V1H and ATP6V1A and ATP6V1C1) or (ATP6V1D and ATP6V1F and ATP6V1H and ATP6V1G3 and ATP6V1E1 and ATP6V1B1 and ATP6V1A and ATP6V1C1) or (ATP6V1D and ATP6V1F and ATP6V1H and ATP6V1E1 and ATP6V1A and ATP6V1G3 and ATP6V1C1 and ATP6V1B2) or (ATP6V1D and ATP6V1F and ATP6V1A and ATP6V1E2 and ATP6V1H and ATP6V1G1 and ATP6V1C1 and ATP6V1B2) or (ATP6V1D and ATP6V1F and ATP6V1G2 and ATP6V1B1 and ATP6V1E2 and ATP6V1H and ATP6V1C1 and ATP6V1A) or (ATP6V1D and ATP6V1F and ATP6V1H and ATP6V1G3 and ATP6V1E1 and ATP6V1C1 and ATP6V1B1 and ATP6V1A) or (ATP6V1D and ATP6V1H and ATP6V1F and ATP6V1E1 and ATP6V1C2 and ATP6V1G2 and ATP6V1A and ATP6V1B2) or (ATP6V1D and ATP6V1F and ATP6V1G2 and ATP6V1B1 and ATP6V1H and ATP6V1E1 and ATP6V1A and ATP6V1C1) or (ATP6V1D and ATP6V1F and ATP6V1C2 and ATP6V1A and ATP6V1E2 and ATP6V1H and ATP6V1G1 and ATP6V1B2) or (ATP6V1D and ATP6V1H and ATP6V1F and ATP6V1E1 and ATP6V1C1 and ATP6V1A and ATP6V1G1 and ATP6V1B2) or (ATP6V1D and ATP6V1H and ATP6V1F and ATP6V1B1 and ATP6V1G3 and ATP6V1E1 and ATP6V1C1 and ATP6V1A) or (ATP6V1D and ATP6V1H and ATP6V1F and ATP6V1C1 and ATP6V1B1 and ATP6V1A and ATP6V1E2 and ATP6V1G1) or (ATP6V1D and ATP6V1F and ATP6V1E1 and ATP6V1C2 and ATP6V1B1 and ATP6V1A and ATP6V1H and ATP6V1G3) or (ATP6V1D and ATP6V1H and ATP6V1F and ATP6V1G2 and ATP6V1B1 and ATP6V1E2 and ATP6V1A and ATP6V1C1) or (ATP6V1D and ATP6V1H and ATP6V1F and ATP6V1C2 and ATP6V1B1 and ATP6V1A and ATP6V1E2 and ATP6V1G1) or (ATP6V1D and ATP6V1F and ATP6V1H and ATP6V1E1 and ATP6V1C2 and ATP6V1A and ATP6V1G3 and ATP6V1B2) or (ATP6V1D and ATP6V1F and ATP6V1C2 and ATP6V1A and ATP6V1E2 and ATP6V1H and ATP6V1G3 and ATP6V1B2) or (ATP6V1D and ATP6V1F and ATP6V1G2 and ATP6V1H and ATP6V1E1 and ATP6V1A and ATP6V1B2 and ATP6V1C1) or (ATP6V1D and ATP6V1F and ATP6V1G2 and ATP6V1H and ATP6V1E1 and ATP6V1C2 and ATP6V1A and ATP6V1B2) or (ATP6V1D and ATP6V1F and ATP6V1G3 and ATP6V1C2 and ATP6V1A and ATP6V1E2 and ATP6V1H and ATP6V1B2) or (ATP6V1D and ATP6V1F and ATP6V1E1 and ATP6V1C1 and ATP6V1A and ATP6V1H and ATP6V1G3 and ATP6V1B2) or (ATP6V1D and ATP6V1H and ATP6V1F and ATP6V1G3 and ATP6V1B1 and ATP6V1E2 and ATP6V1C1 and ATP6V1A) or (ATP6V1D and ATP6V1F and ATP6V1H and ATP6V1C2 and ATP6V1B1 and ATP6V1A and ATP6V1E2 and ATP6V1G1) or (ATP6V1D and ATP6V1H and ATP6V1F and ATP6V1E2 and ATP6V1G3 and ATP6V1A and ATP6V1B2 and ATP6V1C1) or (ATP6V1D and ATP6V1H and ATP6V1F and ATP6V1C2 and ATP6V1E2 and ATP6V1G3 and ATP6V1A and ATP6V1B2) or (ATP6V1D and ATP6V1F and ATP6V1B1 and ATP6V1G1 and ATP6V1H and ATP6V1E1 and ATP6V1C1 and ATP6V1A) or (ATP6V1D and ATP6V1H and ATP6V1F and ATP6V1E1 and ATP6V1C1 and ATP6V1B1 and ATP6V1A and ATP6V1G1) or (ATP6V1D and ATP6V1F and ATP6V1G2 and ATP6V1B1 and ATP6V1A and ATP6V1E2 and ATP6V1H and ATP6V1C1) or (ATP6V1D and ATP6V1F and ATP6V1H and ATP6V1G3 and ATP6V1E1 and ATP6V1C2 and ATP6V1B1 and ATP6V1A) or (ATP6V1D and ATP6V1F and ATP6V1B1 and ATP6V1G1 and ATP6V1H and ATP6V1E1 and ATP6V1A and ATP6V1C1) or (ATP6V1D and ATP6V1F and ATP6V1G1 and ATP6V1H and ATP6V1E1 and ATP6V1A and ATP6V1B2 and ATP6V1C1) or (ATP6V1D and ATP6V1F and ATP6V1E1 and ATP6V1C2 and ATP6V1B1 and ATP6V1A and ATP6V1H and ATP6V1G1) or (ATP6V1D and ATP6V1H and ATP6V1F and ATP6V1G2 and ATP6V1C2 and ATP6V1E2 and ATP6V1A and ATP6V1B2) or (ATP6V1D and ATP6V1F and ATP6V1E1 and ATP6V1C2 and ATP6V1G2 and ATP6V1B1 and ATP6V1A and ATP6V1H) or (ATP6V1D and ATP6V1F and ATP6V1B1 and ATP6V1E2 and ATP6V1G3 and ATP6V1H and ATP6V1A and ATP6V1C1) or (ATP6V1D and ATP6V1F and ATP6V1B1 and ATP6V1G3 and ATP6V1E1 and ATP6V1C1 and ATP6V1A and ATP6V1H) or (ATP6V1D and ATP6V1H and ATP6V1F and ATP6V1G3 and ATP6V1C2 and ATP6V1B1 and ATP6V1E2 and ATP6V1A) or (ATP6V1D and ATP6V1H and ATP6V1F and ATP6V1E1 and ATP6V1B1 and ATP6V1A and ATP6V1G3 and ATP6V1C1) or (ATP6V1D and ATP6V1H and ATP6V1F and ATP6V1G3 and ATP6V1E2 and ATP6V1C1 and ATP6V1A and ATP6V1B2) or (ATP6V1D and ATP6V1F and ATP6V1E1 and ATP6V1B1 and ATP6V1A and ATP6V1H and ATP6V1G1 and ATP6V1C1) or (ATP6V1D and ATP6V1F and ATP6V1G2 and ATP6V1C2 and ATP6V1B1 and ATP6V1E2 and ATP6V1H and ATP6V1A) or (ATP6V1D and ATP6V1F and ATP6V1H and ATP6V1E1 and ATP6V1C1 and ATP6V1A and ATP6V1G3 and ATP6V1B2) or (ATP6V1D and ATP6V1F and ATP6V1C2 and ATP6V1G2 and ATP6V1E2 and ATP6V1H and ATP6V1A and ATP6V1B2) or (ATP6V1D and ATP6V1F and ATP6V1G2 and ATP6V1B1 and ATP6V1E2 and ATP6V1H and ATP6V1A and ATP6V1C1) or (ATP6V1D and ATP6V1H and ATP6V1F and ATP6V1E1 and ATP6V1A and ATP6V1G1 and ATP6V1C1 and ATP6V1B2) or (ATP6V1D and ATP6V1F and ATP6V1G2 and ATP6V1B1 and ATP6V1A and ATP6V1E2 and ATP6V1H and ATP6V1C1) or (ATP6V1D and ATP6V1F and ATP6V1G2 and ATP6V1B1 and ATP6V1H and ATP6V1E1 and ATP6V1C1 and ATP6V1A) or (ATP6V1D and ATP6V1H and ATP6V1F and ATP6V1G2 and ATP6V1E1 and ATP6V1C1 and ATP6V1A and ATP6V1B2) or (ATP6V1D and ATP6V1F and ATP6V1G2 and ATP6V1H and ATP6V1E1 and ATP6V1C1 and ATP6V1A and ATP6V1B2) or (ATP6V1D and ATP6V1F and ATP6V1G3 and ATP6V1C1 and ATP6V1A and ATP6V1E2 and ATP6V1H and ATP6V1B2) or (ATP6V1D and ATP6V1H and ATP6V1F and ATP6V1G3 and ATP6V1E1 and ATP6V1A and ATP6V1C1 and ATP6V1B2) or (ATP6V1D and ATP6V1F and ATP6V1G2 and ATP6V1C2 and ATP6V1A and ATP6V1E2 and ATP6V1H and ATP6V1B2) or (ATP6V1D and ATP6V1F and ATP6V1G3 and ATP6V1E2 and ATP6V1H and ATP6V1A and ATP6V1B2 and ATP6V1C1) or (ATP6V1D and ATP6V1F and ATP6V1G2 and ATP6V1E1 and ATP6V1A and ATP6V1H and ATP6V1B2 and ATP6V1C1) or (ATP6V1D and ATP6V1F and ATP6V1G2 and ATP6V1B1 and ATP6V1E1 and ATP6V1A and ATP6V1H and ATP6V1C1) or (ATP6V1D and ATP6V1F and ATP6V1H and ATP6V1C2 and ATP6V1A and ATP6V1E2 and ATP6V1G1 and ATP6V1B2) or (ATP6V1D and ATP6V1F and ATP6V1G3 and ATP6V1C1 and ATP6V1B1 and ATP6V1A and ATP6V1E2 and ATP6V1H) or (ATP6V1D and ATP6V1H and ATP6V1F and ATP6V1G2 and ATP6V1B1 and ATP6V1E2 and ATP6V1A and ATP6V1C1) or (ATP6V1D and ATP6V1F and ATP6V1G3 and ATP6V1A and ATP6V1E2 and ATP6V1H and ATP6V1C1 and ATP6V1B2) or (ATP6V1D and ATP6V1F and ATP6V1G3 and ATP6V1E1 and ATP6V1C1 and ATP6V1B1 and ATP6V1A and ATP6V1H) or (ATP6V1D and ATP6V1H and ATP6V1F and ATP6V1G3 and ATP6V1E1 and ATP6V1C2 and ATP6V1B1 and ATP6V1A) or (ATP6V1D and ATP6V1F and ATP6V1H and ATP6V1G3 and ATP6V1E1 and ATP6V1A and ATP6V1C1 and ATP6V1B2) or (ATP6V1D and ATP6V1H and ATP6V1F and ATP6V1G2 and ATP6V1E2 and ATP6V1A and ATP6V1B2 and ATP6V1C1) or (ATP6V1D and ATP6V1F and ATP6V1H and ATP6V1B1 and ATP6V1A and ATP6V1E2 and ATP6V1G1 and ATP6V1C1) or (ATP6V1D and ATP6V1F and ATP6V1H and ATP6V1G3 and ATP6V1E1 and ATP6V1C1 and ATP6V1A and ATP6V1B2) or (ATP6V1D and ATP6V1F and ATP6V1E1 and ATP6V1C2 and ATP6V1G2 and ATP6V1A and ATP6V1H and ATP6V1B2) or (ATP6V1D and ATP6V1F and ATP6V1C1 and ATP6V1G2 and ATP6V1B1 and ATP6V1A and ATP6V1E2 and ATP6V1H) or (ATP6V1D and ATP6V1H and ATP6V1F and ATP6V1G3 and ATP6V1C2 and ATP6V1E2 and ATP6V1A and ATP6V1B2) or (ATP6V1D and ATP6V1F and ATP6V1H and ATP6V1E1 and ATP6V1C2 and ATP6V1B1 and ATP6V1A and ATP6V1G3) or (ATP6V1D and ATP6V1H and ATP6V1F and ATP6V1E1 and ATP6V1C2 and ATP6V1B1 and ATP6V1A and ATP6V1G1) or (ATP6V1D and ATP6V1F and ATP6V1C1 and ATP6V1A and ATP6V1E2 and ATP6V1H and ATP6V1G3 and ATP6V1B2) or (ATP6V1D and ATP6V1F and ATP6V1E1 and ATP6V1A and ATP6V1H and ATP6V1G1 and ATP6V1C1 and ATP6V1B2) or (ATP6V1D and ATP6V1H and ATP6V1F and ATP6V1G2 and ATP6V1E1 and ATP6V1B1 and ATP6V1A and ATP6V1C1) or (ATP6V1D and ATP6V1F and ATP6V1G2 and ATP6V1H and ATP6V1E1 and ATP6V1C2 and ATP6V1B1 and ATP6V1A) or (ATP6V1D and ATP6V1F and ATP6V1C1 and ATP6V1A and ATP6V1E2 and ATP6V1H and ATP6V1G1 and ATP6V1B2) or (ATP6V1D and ATP6V1F and ATP6V1B1 and ATP6V1A and ATP6V1E2 and ATP6V1H and ATP6V1G1 and ATP6V1C1) or (ATP6V1D and ATP6V1F and ATP6V1G2 and ATP6V1E2 and ATP6V1H and ATP6V1C1 and ATP6V1A and ATP6V1B2) or (ATP6V1D and ATP6V1H and ATP6V1F and ATP6V1E1 and ATP6V1C2 and ATP6V1G2 and ATP6V1B1 and ATP6V1A) or (ATP6V1D and ATP6V1H and ATP6V1F and ATP6V1E2 and ATP6V1G3 and ATP6V1C1 and ATP6V1A and ATP6V1B2) or (ATP6V1D and ATP6V1F and ATP6V1E1 and ATP6V1B1 and ATP6V1A and ATP6V1H and ATP6V1G3 and ATP6V1C1) or (ATP6V1D and ATP6V1H and ATP6V1F and ATP6V1C1 and ATP6V1A and ATP6V1E2 and ATP6V1G1 and ATP6V1B2) or (ATP6V1D and ATP6V1F and ATP6V1G2 and ATP6V1E1 and ATP6V1C1 and ATP6V1A and ATP6V1H and ATP6V1B2) or (ATP6V1D and ATP6V1F and ATP6V1G1 and ATP6V1H and ATP6V1E1 and ATP6V1C1 and ATP6V1A and ATP6V1B2) or (ATP6V1D and ATP6V1H and ATP6V1F and ATP6V1E1 and ATP6V1C1 and ATP6V1G2 and ATP6V1B1 and ATP6V1A) or (ATP6V1D and ATP6V1F and ATP6V1G3 and ATP6V1B1 and ATP6V1A and ATP6V1E2 and ATP6V1H and ATP6V1C1) or (ATP6V1D and ATP6V1F and ATP6V1G3 and ATP6V1E1 and ATP6V1C2 and ATP6V1A and ATP6V1H and ATP6V1B2) or (ATP6V1D and ATP6V1F and ATP6V1G2 and ATP6V1A and ATP6V1E2 and ATP6V1H and ATP6V1C1 and ATP6V1B2) or (ATP6V1D and ATP6V1F and ATP6V1G2 and ATP6V1C2 and ATP6V1E2 and ATP6V1H and ATP6V1A and ATP6V1B2) or (ATP6V1D and ATP6V1F and ATP6V1H and ATP6V1C1 and ATP6V1B1 and ATP6V1A and ATP6V1E2 and ATP6V1G1) or (ATP6V1D and ATP6V1H and ATP6V1F and ATP6V1E1 and ATP6V1C2 and ATP6V1A and ATP6V1G3 and ATP6V1B2) or (ATP6V1D and ATP6V1H and ATP6V1F and ATP6V1C2 and ATP6V1G2 and ATP6V1B1 and ATP6V1E2 and ATP6V1A) or (ATP6V1D and ATP6V1F and ATP6V1G2 and ATP6V1E1 and ATP6V1A and ATP6V1H and ATP6V1B2 and ATP6V1C1) or (ATP6V1D and ATP6V1F and ATP6V1G2 and ATP6V1C2 and ATP6V1B1 and ATP6V1A and ATP6V1E2 and ATP6V1H) or (ATP6V1D and ATP6V1F and ATP6V1H and ATP6V1E1 and ATP6V1C2 and ATP6V1A and ATP6V1G1 and ATP6V1B2) or (ATP6V1D and ATP6V1F and ATP6V1C2 and ATP6V1G2 and ATP6V1B1 and ATP6V1A and ATP6V1E2 and ATP6V1H) or (ATP6V1D and ATP6V1H and ATP6V1F and ATP6V1C2 and ATP6V1G2 and ATP6V1E2 and ATP6V1A and ATP6V1B2) or (ATP6V1D and ATP6V1F and ATP6V1B1 and ATP6V1E2 and ATP6V1G3 and ATP6V1H and ATP6V1C1 and ATP6V1A) or (ATP6V1D and ATP6V1F and ATP6V1H and ATP6V1E1 and ATP6V1C2 and ATP6V1G2 and ATP6V1A and ATP6V1B2) or (ATP6V1D and ATP6V1F and ATP6V1G2 and ATP6V1E1 and ATP6V1C2 and ATP6V1B1 and ATP6V1A and ATP6V1H) or (ATP6V1D and ATP6V1H and ATP6V1F and ATP6V1E1 and ATP6V1C1 and ATP6V1G2 and ATP6V1A and ATP6V1B2) or (ATP6V1D and ATP6V1F and ATP6V1H and ATP6V1A and ATP6V1E2 and ATP6V1G1 and ATP6V1C1 and ATP6V1B2) or (ATP6V1D and ATP6V1F and ATP6V1G2 and ATP6V1E2 and ATP6V1H and ATP6V1C1 and ATP6V1A and ATP6V1B2) or (ATP6V1D and ATP6V1F and ATP6V1G2 and ATP6V1B1 and ATP6V1E2 and ATP6V1H and ATP6V1A and ATP6V1C1) or (ATP6V1D and ATP6V1F and ATP6V1G2 and ATP6V1B1 and ATP6V1E2 and ATP6V1H and ATP6V1C1 and ATP6V1A) or (ATP6V1D and ATP6V1F and ATP6V1C1 and ATP6V1B1 and ATP6V1A and ATP6V1E2 and ATP6V1H and ATP6V1G3) or (ATP6V1D and ATP6V1F and ATP6V1G2 and ATP6V1E1 and ATP6V1C2 and ATP6V1A and ATP6V1H and ATP6V1B2) or (ATP6V1D and ATP6V1F and ATP6V1H and ATP6V1C1 and ATP6V1A and ATP6V1E2 and ATP6V1G1 and ATP6V1B2) or (ATP6V1D and ATP6V1F and ATP6V1G3 and ATP6V1C2 and ATP6V1E2 and ATP6V1H and ATP6V1A and ATP6V1B2) or (ATP6V1D and ATP6V1F and ATP6V1C1 and ATP6V1B1 and ATP6V1A and ATP6V1E2 and ATP6V1H and ATP6V1G1) or (ATP6V1D and ATP6V1F and ATP6V1E1 and ATP6V1C1 and ATP6V1B1 and ATP6V1A and ATP6V1H and ATP6V1G1) or (ATP6V1D and ATP6V1H and ATP6V1F and ATP6V1G2 and ATP6V1E1 and ATP6V1C2 and ATP6V1B1 and ATP6V1A) or (ATP6V1D and ATP6V1F and ATP6V1C2 and ATP6V1B1 and ATP6V1A and ATP6V1E2 and ATP6V1H and ATP6V1G1) or (ATP6V1D and ATP6V1F and ATP6V1G3 and ATP6V1E1 and ATP6V1C2 and ATP6V1B1 and ATP6V1A and ATP6V1H) or (ATP6V1D and ATP6V1F and ATP6V1G2 and ATP6V1B1 and ATP6V1E1 and ATP6V1A and ATP6V1H and ATP6V1C1) or (ATP6V1D and ATP6V1H and ATP6V1F and ATP6V1E1 and ATP6V1G2 and ATP6V1A and ATP6V1C1 and ATP6V1B2) or (ATP6V1D and ATP6V1H and ATP6V1F and ATP6V1B1 and ATP6V1E2 and ATP6V1G3 and ATP6V1A and ATP6V1C1) or (ATP6V1D and ATP6V1F and ATP6V1G2 and ATP6V1A and ATP6V1E2 and ATP6V1H and ATP6V1C1 and ATP6V1B2) or (ATP6V1D and ATP6V1H and ATP6V1F and ATP6V1C2 and ATP6V1B1 and ATP6V1E2 and ATP6V1G3 and ATP6V1A) or (ATP6V1D and ATP6V1H and ATP6V1F and ATP6V1G3 and ATP6V1B1 and ATP6V1E2 and ATP6V1A and ATP6V1C1) or (ATP6V1D and ATP6V1F and ATP6V1A and ATP6V1E2 and ATP6V1H and ATP6V1G3 and ATP6V1C1 and ATP6V1B2) or (ATP6V1D and ATP6V1F and ATP6V1G2 and ATP6V1C1 and ATP6V1B1 and ATP6V1A and ATP6V1E2 and ATP6V1H) or (ATP6V1D and ATP6V1H and ATP6V1F and ATP6V1E1 and ATP6V1C2 and ATP6V1B1 and ATP6V1A and ATP6V1G3) or (ATP6V1D and ATP6V1H and ATP6V1F and ATP6V1E1 and ATP6V1B1 and ATP6V1A and ATP6V1G1 and ATP6V1C1) or (ATP6V1D and ATP6V1H and ATP6V1F and ATP6V1E1 and ATP6V1A and ATP6V1G3 and ATP6V1C1 and ATP6V1B2) or (ATP6V1D and ATP6V1F and ATP6V1H and ATP6V1E1 and ATP6V1C2 and ATP6V1B1 and ATP6V1A and ATP6V1G1) or (ATP6V1D and ATP6V1F and ATP6V1B1 and ATP6V1A and ATP6V1E2 and ATP6V1H and ATP6V1G3 and ATP6V1C1) or (ATP6V1D and ATP6V1F and ATP6V1C2 and ATP6V1B1 and ATP6V1A and ATP6V1E2 and ATP6V1H and ATP6V1G3) or (ATP6V1D and ATP6V1H and ATP6V1F and ATP6V1G3 and ATP6V1E1 and ATP6V1C1 and ATP6V1B1 and ATP6V1A) or (ATP6V1D and ATP6V1F and ATP6V1G2 and ATP6V1B1 and ATP6V1E1 and ATP6V1C1 and ATP6V1A and ATP6V1H) or (ATP6V1D and ATP6V1H and ATP6V1F and ATP6V1G2 and ATP6V1E1 and ATP6V1C2 and ATP6V1A and ATP6V1B2) or (ATP6V1D and ATP6V1F and ATP6V1B1 and ATP6V1G3 and ATP6V1H and ATP6V1E1 and ATP6V1C1 and ATP6V1A)) | -
Scord_MALtm | Scord_pi [mitochondrion] + Scord_mal_L [cytosol] ⇌ Scord_pi [cytosol] + Scord_mal_L [mitochondrion] | several | - | SLC25A10 | -
Scord_AKGMALtm | Scord_akg [mitochondrion] + Scord_mal_L [cytosol] ⇌ Scord_akg [cytosol] + Scord_mal_L [mitochondrion] | several | - | SLC25A11 or SLC25A10 | -
Scord_2OXOADPTm | Scord_akg [mitochondrion] + Scord_2oxoadp [cytosol] ⇌ Scord_akg [cytosol] + Scord_2oxoadp [mitochondrion] | several | - | SLC25A21 | -
Scord_r1147 | Scord_akg [cytosol] + Scord_icit [mitochondrion] ⇌ Scord_akg [mitochondrion] + Scord_icit [cytosol] | several | - | SLC25A1 | -
Scord_r0917 | Scord_cit [cytosol] + Scord_icit [mitochondrion] ⇌ Scord_cit [mitochondrion] + Scord_icit [cytosol] | several | - | SLC25A1 | -
Scord_CITtam | Scord_cit [cytosol] + Scord_mal_L [mitochondrion] ⇌ Scord_cit [mitochondrion] + Scord_mal_L [cytosol] | several | - | SLC25A1 | -
Scord_r0822 | Scord_fum [cytosol] + Scord_mal_L [mitochondrion] ⇌ Scord_mal_L [cytosol] + Scord_fum [mitochondrion] | several | - | SLC25A10 | -
Scord_r0821 | Scord_fum [cytosol] + Scord_succ [mitochondrion] ⇌ Scord_succ [cytosol] + Scord_fum [mitochondrion] | several | - | SLC25A10 | -
Scord_FUMtm | Scord_pi [mitochondrion] + Scord_fum [cytosol] ⇌ Scord_pi [cytosol] + Scord_fum [mitochondrion] | several | - | SLC25A10 | -
Scord_r1423 | Scord_pi [cytosol] → Scord_pi [extracellular space] | several | - | - | -
Scord_PIt8 | 1.5 Scord_na1 [extracellular space] + Scord_pi [extracellular space] ⇌ Scord_pi [cytosol] + 1.5 Scord_na1 [cytosol] | several | - | SLC20A1 or SLC20A2 | -
Scord_2HCO3_NAt | 2 Scord_hco3 [extracellular space] + Scord_na1 [extracellular space] ⇌ 2 Scord_hco3 [cytosol] + Scord_na1 [cytosol] | several | - | SLC4A5 or SLC4A4 or SLC4A5 or SLC4A5 or SLC4A5 | -
Scord_BILIRUBt2 | Scord_hco3 [cytosol] + Scord_bilirub [extracellular space] ⇌ Scord_hco3 [extracellular space] + Scord_bilirub [cytosol] | several | - | SLCO1B1 | -
Scord_BILIRUBtr | Scord_bilirub [cytosol] ⇌ Scord_bilirub [endoplasmic reticulum] | several | - | - | -
Scord_ESTRONESt | Scord_hco3 [cytosol] + Scord_estrones [extracellular space] ⇌ Scord_hco3 [extracellular space] + Scord_estrones [cytosol] | several | - | SLCO2B1 or SLCO1B1 or SLCO1C1 or SLCO1A2 or SLCO3A1 or SLCO4A1 or SLCO1B3 | -
Scord_r2342 | Scord_estrones [extracellular space] ⇌ Scord_estrones [cytosol] | several | - | SLC22A10 | -
Scord_HCO3_CLt | Scord_hco3 [extracellular space] + Scord_cl [cytosol] ⇌ Scord_hco3 [cytosol] + Scord_cl [extracellular space] | several | - | SLC4A2 or SLC4A9 or SLC4A1 or SLC4A3 or SLC4A3 | -
Scord_CLFORtex | Scord_cl [extracellular space] + 2 Scord_for [cytosol] → Scord_cl [cytosol] + 2 Scord_for [extracellular space] | several | - | SLC26A4 | -
Scord_GLYt7_211_r | 2 Scord_na1 [extracellular space] + Scord_gly [extracellular space] + Scord_cl [extracellular space] ⇌ 2 Scord_na1 [cytosol] + Scord_gly [cytosol] + Scord_cl [cytosol] | several | - | SLC6A9 or SLC6A9 | -
Scord_NKCC2t | Scord_na1 [extracellular space] + Scord_nh4 [extracellular space] + 2 Scord_cl [extracellular space] ⇌ Scord_nh4 [cytosol] + Scord_na1 [cytosol] + 2 Scord_cl [cytosol] | several | - | SLC12A1 or SLC12A2 | -
Scord_GLYt7_311_r | 3 Scord_na1 [extracellular space] + Scord_gly [extracellular space] + Scord_cl [extracellular space] ⇌ 3 Scord_na1 [cytosol] + Scord_gly [cytosol] + Scord_cl [cytosol] | several | - | SLC6A5 | -
Scord_BALAPAT1tc2 | 2 Scord_na1 [extracellular space] + Scord_cl [extracellular space] + Scord_cala [extracellular space] ⇌ 2 Scord_na1 [cytosol] + Scord_cl [cytosol] + Scord_cala [cytosol] | several | - | - | -
Scord_GABABGTtc | Scord_na1 [extracellular space] + Scord_4abut [extracellular space] + Scord_cl [extracellular space] ⇌ Scord_na1 [cytosol] + Scord_4abut [cytosol] + Scord_cl [cytosol] | several | - | SLC6A12 | -
Scord_4ABUTtm | Scord_4abut [cytosol] ⇌ Scord_4abut [mitochondrion] | several | - | - | -
Scord_ABUTt4_2_r | 2 Scord_na1 [extracellular space] + Scord_4abut [extracellular space] ⇌ 2 Scord_na1 [cytosol] + Scord_4abut [cytosol] | several | - | SLC6A1 or SLC6A11 or SLC6A13 or SLC6A12 | -
Scord_CAt7r | 3 Scord_na1 [extracellular space] + Scord_ca2 [cytosol] ⇌ 3 Scord_na1 [cytosol] + Scord_ca2 [extracellular space] | several | - | SLC8A3 or SLC8A3 or SLC8A3 or SLC8A1 or SLC8A3 or SLC8A3 or SLC8A2 or SLC8A3 | -
Scord_NCKt | 4 Scord_na1 [cytosol] + Scord_k [extracellular space] + Scord_ca2 [extracellular space] ⇌ 4 Scord_na1 [extracellular space] + Scord_k [cytosol] + Scord_ca2 [cytosol] | several | - | SLC24A4 or SLC24A3 or SLC24A1 or SLC24A4 or SLC24A2 or SLC24A4 | -
Scord_CAATPS | Scord_h2o [cytosol] + Scord_atp [cytosol] + Scord_ca2 [cytosol] → Scord_adp [cytosol] + Scord_pi [cytosol] + Scord_h [extracellular space] + Scord_ca2 [extracellular space] | several | - | ATP2B3 or ATP2B2 or ATP2B1 or ATP2B4 | -
Scord_CA2t | Scord_ca2 [extracellular space] ⇌ Scord_ca2 [cytosol] | several | - | - | -
Scord_CGLYt3_2_ | 2 Scord_h [extracellular space] + Scord_cgly [extracellular space] → 2 Scord_h [cytosol] + Scord_cgly [cytosol] | several | - | SLC15A2 | -
Scord_D_LACt2 | Scord_h [extracellular space] + Scord_lac_D [extracellular space] ⇌ Scord_h [cytosol] + Scord_lac_D [cytosol] | several | - | SLC16A7 or SLC16A8 or SLC16A1 or SLC16A3 | -
Scord_FE2tm | Scord_h [cytosol] + Scord_fe2 [cytosol] → Scord_h [mitochondrion] + Scord_fe2 [mitochondrion] | several | - | - | -
Scord_HIStN1 | Scord_h [cytosol] + 2 Scord_na1 [extracellular space] + Scord_his_L [extracellular space] ⇌ Scord_h [extracellular space] + 2 Scord_na1 [cytosol] + Scord_his_L [cytosol] | several | - | SLC38A3 | -
Scord_GLUt6 | Scord_h [extracellular space] + 3 Scord_na1 [extracellular space] + Scord_k [cytosol] + Scord_glu_L [extracellular space] → Scord_h [cytosol] + 3 Scord_na1 [cytosol] + Scord_glu_L [cytosol] + Scord_k [extracellular space] | several | - | SLC1A6 or SLC1A1 or SLC1A3 or SLC1A2 or SLC1A7 | -
Scord_GLUtr | Scord_glu_L [cytosol] ⇌ Scord_glu_L [endoplasmic reticulum] | several | - | - | -
Scord_GLUVESSEC | Scord_h2o [cytosol] + Scord_atp [cytosol] + Scord_glu_L [cytosol] → Scord_h [cytosol] + Scord_adp [cytosol] + Scord_pi [cytosol] + Scord_glu_L [extracellular space] | several | - | SLC17A6 or SLC17A8 or SLC17A7 | -
Scord_GLUPROASCT1 | Scord_na1 [extracellular space] + Scord_glu_L [extracellular space] + Scord_pro_L [cytosol] → Scord_na1 [cytosol] + Scord_glu_L [cytosol] + Scord_pro_L [extracellular space] | several | - | SLC1A4 | -
Scord_OROTGLUt | Scord_glu_L [cytosol] + Scord_orot [extracellular space] ⇌ Scord_glu_L [extracellular space] + Scord_orot [cytosol] | several | - | SLC22A7 | -
Scord_r1144 | Scord_na1 [extracellular space] + Scord_glu_L [extracellular space] → Scord_na1 [cytosol] + Scord_glu_L [cytosol] | several | - | SLC38A3 | -
Scord_CHOLt4 | Scord_na1 [extracellular space] + Scord_chol [extracellular space] ⇌ Scord_na1 [cytosol] + Scord_chol [cytosol] | several | - | SLC5A7 | -
Scord_FATP8t | Scord_na1 [cytosol] + Scord_lgnc [cytosol] ⇌ Scord_na1 [extracellular space] + Scord_lgnc [extracellular space] | several | - | SLC27A5 or SLC27A2 | -
Scord_LGNCt | Scord_lgnc [extracellular space] ⇌ Scord_lgnc [cytosol] | several | - | SLC27A2 | -
Scord_EX_lgnc(e)_[csf] | Scord_lgnc [extracellular space] ⇌ lgnc [csf] | several | - | - | -
Brain_EX_lgnc(e)_[csf] | Brain_lgnc [extracellular space] ⇌ lgnc [csf] | several | - | - | -
BBB_LGNC[CSF]exp | lgnc [csf] → lgnc [bc] | several | - | - | -
Scord_ALAt4 | Scord_na1 [extracellular space] + Scord_ala_L [extracellular space] → Scord_na1 [cytosol] + Scord_ala_L [cytosol] | several | - | SLC38A2 or SLC7A2 or SLC6A14 or SLC7A1 or SLC38A1 or SLC38A4 or SLC7A3 or (SLC6A19 and CLTRN) or (SLC6A19 and ACE2) | -
Scord_r1568 | Scord_ala_L [extracellular space] + Scord_val_L [cytosol] ⇌ Scord_ala_L [cytosol] + Scord_val_L [extracellular space] | several | - | SLC7A5 | -
Scord_r2009 | Scord_ala_L [cytosol] + Scord_arg_L [extracellular space] → Scord_ala_L [extracellular space] + Scord_arg_L [cytosol] | several | - | SLC7A9 | -
Scord_ALAtN1 | Scord_h [cytosol] + 2 Scord_na1 [extracellular space] + Scord_ala_L [extracellular space] ⇌ Scord_h [extracellular space] + 2 Scord_na1 [cytosol] + Scord_ala_L [cytosol] | several | - | SLC38A5 or SLC38A3 | -
Scord_r1559 | Scord_ala_L [extracellular space] + Scord_ser_L [cytosol] ⇌ Scord_ala_L [cytosol] + Scord_ser_L [extracellular space] | several | - | SLC7A5 | -
Scord_r1563 | Scord_ala_L [extracellular space] + Scord_tyr_L [cytosol] ⇌ Scord_ala_L [cytosol] + Scord_tyr_L [extracellular space] | several | - | SLC7A5 | -
Scord_ALAPAT4te | Scord_ala_L [extracellular space] ⇌ Scord_ala_L [cytosol] | several | - | SLC36A4 | -
Scord_r1576 | Scord_gln_L [extracellular space] + Scord_tyr_L [cytosol] ⇌ Scord_gln_L [cytosol] + Scord_tyr_L [extracellular space] | several | - | SLC7A5 | -
Scord_GLNtm | Scord_gln_L [cytosol] → Scord_gln_L [mitochondrion] | several | - | - | -
Scord_r2010 | Scord_gln_L [cytosol] + Scord_arg_L [extracellular space] → Scord_gln_L [extracellular space] + Scord_arg_L [cytosol] | several | - | SLC7A9 | -
Scord_GLNt4 | Scord_na1 [extracellular space] + Scord_gln_L [extracellular space] → Scord_na1 [cytosol] + Scord_gln_L [cytosol] | several | - | SLC38A1 or SLC6A14 or SLC38A2 or SLC38A4 or (SLC6A19 and CLTRN) or (SLC6A19 and ACE2) | -
Scord_r1544 | Scord_gln_L [cytosol] + Scord_gly [extracellular space] ⇌ Scord_gln_L [extracellular space] + Scord_gly [cytosol] | several | - | SLC7A5 | -
Scord_r2525 | Scord_gln_L [extracellular space] ⇌ Scord_gln_L [cytosol] | several | - | SLC43A1 | -
Scord_HMR_5101 | Scord_h [cytosol] + Scord_gln_L [cytosol] → Scord_h [mitochondrion] + Scord_gln_L [mitochondrion] | several | - | - | -
Scord_GLYtm | Scord_gly [cytosol] ⇌ Scord_gly [mitochondrion] | several | - | - | -
Scord_GLYVESSEC | Scord_h2o [cytosol] + Scord_atp [cytosol] + Scord_gly [cytosol] → Scord_h [cytosol] + Scord_adp [cytosol] + Scord_pi [cytosol] + Scord_gly [extracellular space] | several | - | SLC32A1 | -
Scord_GLYt4 | Scord_na1 [extracellular space] + Scord_gly [extracellular space] → Scord_na1 [cytosol] + Scord_gly [cytosol] | several | - | SLC38A1 or SLC6A14 or SLC38A2 or SLC38A4 or (SLC6A19 and CLTRN) or (SLC6A19 and ACE2) | -
Scord_r1551 | Scord_gly [extracellular space] + Scord_leu_L [cytosol] ⇌ Scord_gly [cytosol] + Scord_leu_L [extracellular space] | several | - | SLC7A5 | -
Scord_GLYt2r | Scord_h [extracellular space] + Scord_gly [extracellular space] ⇌ Scord_h [cytosol] + Scord_gly [cytosol] | several | - | SLC36A2 or SLC36A1 | -
Scord_Htg | Scord_h [Golgi apparatus] ⇌ Scord_h [cytosol] | several | - | - | -
Scord_Htr | Scord_h [cytosol] ⇌ Scord_h [endoplasmic reticulum] | several | - | - | -
Scord_Htx | Scord_h [cytosol] ⇌ Scord_h [compartment x] | several | - | - | -
Scord_PYRt2p | Scord_h [cytosol] + Scord_pyr [cytosol] ⇌ Scord_h [compartment x] + Scord_pyr [compartment x] | several | - | SLC16A1 or SLC16A7 | -
Scord_r2516 | Scord_h [compartment x] + Scord_lac_L [compartment x] ⇌ Scord_h [cytosol] + Scord_lac_L [cytosol] | several | - | SLC16A1 | -
Scord_INSTt2r | Scord_h [extracellular space] + Scord_inost [extracellular space] ⇌ Scord_h [cytosol] + Scord_inost [cytosol] | several | - | SLC2A13 | -
Scord_Kt3g | Scord_h [Golgi apparatus] + Scord_k [cytosol] ⇌ Scord_h [cytosol] + Scord_k [Golgi apparatus] | several | - | SLC9A7 or SLC9A8 | -
Scord_THD1m | Scord_nadp [mitochondrion] + Scord_h [cytosol] + Scord_nadh [mitochondrion] → Scord_h [mitochondrion] + Scord_nadph [mitochondrion] + Scord_nad [mitochondrion] | several | - | NNT or NNT | -
Scord_r1455 | Scord_h [cytosol] + Scord_phe_L [cytosol] → Scord_h [mitochondrion] + Scord_phe_L [mitochondrion] | several | - | - | -
Scord_KHte | Scord_h [cytosol] + Scord_k [extracellular space] ⇌ Scord_h [extracellular space] + Scord_k [cytosol] | several | - | - | -
Scord_r2073 | Scord_h [extracellular space] + Scord_zn2 [extracellular space] → Scord_h [cytosol] + Scord_zn2 [cytosol] | several | - | SLC11A1 | -
Scord_5AOPt | 2 Scord_h [cytosol] + Scord_5aop [cytosol] ⇌ 2 Scord_h [extracellular space] + Scord_5aop [extracellular space] | several | - | - | -
Scord_5AOPt2 | Scord_h [extracellular space] + Scord_5aop [extracellular space] → Scord_h [cytosol] + Scord_5aop [cytosol] | several | - | - | -
Scord_5AOPtm | Scord_5aop [cytosol] ⇌ Scord_5aop [mitochondrion] | several | - | - | -
Scord_C06314t | Scord_h [cytosol] + Scord_C06314 [cytosol] ⇌ Scord_h [extracellular space] + Scord_C06314 [extracellular space] | several | - | - | -
Scord_FE2DMT1 | Scord_h [extracellular space] + Scord_fe2 [extracellular space] → Scord_h [cytosol] + Scord_fe2 [cytosol] | several | - | SLC11A2 | -
Scord_GALt2_2 | 2 Scord_h [extracellular space] + Scord_gal [extracellular space] ⇌ 2 Scord_h [cytosol] + Scord_gal [cytosol] | several | - | SLC5A1 | -
Scord_GALt4 | Scord_na1 [extracellular space] + Scord_gal [extracellular space] ⇌ Scord_na1 [cytosol] + Scord_gal [cytosol] | several | - | SLC5A2 or SLC5A9 or SLC5A10 | -
Scord_NAt5 | Scord_na1 [cytosol] + Scord_nh4 [extracellular space] ⇌ Scord_nh4 [cytosol] + Scord_na1 [extracellular space] | several | - | SLC9A1 or SLC9A3 or SLC9A2 | -
Scord_ASNt4 | Scord_na1 [extracellular space] + Scord_asn_L [extracellular space] → Scord_na1 [cytosol] + Scord_asn_L [cytosol] | several | - | SLC38A1 or SLC6A14 or SLC38A2 or SLC38A4 or (SLC6A19 and CLTRN) or (SLC6A19 and ACE2) | -
Scord_ASNtm | Scord_asn_L [cytosol] → Scord_asn_L [mitochondrion] | several | - | - | -
Scord_r2019 | Scord_asn_L [cytosol] + Scord_arg_L [extracellular space] → Scord_asn_L [extracellular space] + Scord_arg_L [cytosol] | several | - | SLC7A9 | -
Scord_r1656 | Scord_asn_L [extracellular space] + Scord_ile_L [cytosol] ⇌ Scord_asn_L [cytosol] + Scord_ile_L [extracellular space] | several | - | SLC7A5 | -
Scord_r2003 | Scord_asn_L [cytosol] + Scord_lys_L [extracellular space] → Scord_asn_L [extracellular space] + Scord_lys_L [cytosol] | several | - | SLC7A9 | -
Scord_r2532 | Scord_asn_L [extracellular space] ⇌ Scord_asn_L [cytosol] | several | - | SLC43A1 | -
Scord_LYStiDF | Scord_lys_L [extracellular space] ⇌ Scord_lys_L [cytosol] | several | - | SLC7A1 or SLC7A2 or SLC38A4 or SLC7A3 | -
Scord_r1626 | Scord_ile_L [cytosol] + Scord_phe_L [extracellular space] ⇌ Scord_ile_L [extracellular space] + Scord_phe_L [cytosol] | several | - | SLC7A5 | -
Scord_r1661 | Scord_thr_L [extracellular space] + Scord_ile_L [cytosol] ⇌ Scord_thr_L [cytosol] + Scord_ile_L [extracellular space] | several | - | SLC7A5 | -
Scord_ILEtec | Scord_ile_L [extracellular space] ⇌ Scord_ile_L [cytosol] | several | - | SLC43A1 or SLC43A2 | -
Scord_r2021 | Scord_thr_L [cytosol] + Scord_arg_L [extracellular space] → Scord_thr_L [extracellular space] + Scord_arg_L [cytosol] | several | - | SLC7A9 | -
Scord_THRt4 | Scord_na1 [extracellular space] + Scord_thr_L [extracellular space] → Scord_na1 [cytosol] + Scord_thr_L [cytosol] | several | - | SLC6A14 or SLC38A1 or SLC38A2 or (SLC6A19 and CLTRN) or (SLC6A19 and ACE2) | -
Scord_SUCCt4_2 | 2 Scord_na1 [extracellular space] + Scord_succ [extracellular space] ⇌ 2 Scord_na1 [cytosol] + Scord_succ [cytosol] | several | - | SLC13A2 | -
Scord_r0974 | Scord_na1 [extracellular space] + Scord_pnto_R [extracellular space] ⇌ Scord_na1 [cytosol] + Scord_pnto_R [cytosol] | several | - | - | -
Scord_FOLOAT1tc | Scord_akg [cytosol] + Scord_na1 [extracellular space] + Scord_fol [extracellular space] ⇌ Scord_na1 [cytosol] + Scord_akg [extracellular space] + Scord_fol [cytosol] | several | - | SLC22A6 | -
Scord_r2104 | Scord_acac [cytosol] + Scord_akg [extracellular space] ⇌ Scord_akg [cytosol] + Scord_acac [extracellular space] | several | - | SLC16A1 | -
Scord_r2079 | Scord_acac [cytosol] + Scord_pyr [extracellular space] ⇌ Scord_pyr [cytosol] + Scord_acac [extracellular space] | several | - | SLC16A1 | -
Scord_ACACt2 | Scord_h [extracellular space] + Scord_acac [extracellular space] ⇌ Scord_h [cytosol] + Scord_acac [cytosol] | several | - | SLC16A1 | -
Scord_L_LACt2r | Scord_h [extracellular space] + Scord_lac_L [extracellular space] ⇌ Scord_h [cytosol] + Scord_lac_L [cytosol] | several | - | SLC16A7 or SLC16A8 or SLC16A1 or SLC16A3 or BSG | -
Scord_NAt3_1g | Scord_na1 [cytosol] + Scord_h [Golgi apparatus] ⇌ Scord_h [cytosol] + Scord_na1 [Golgi apparatus] | several | - | SLC9A7 or SLC9A8 | -
Scord_r1155 | Scord_h [cytosol] + Scord_2obut [cytosol] → Scord_h [mitochondrion] + Scord_2obut [mitochondrion] | several | - | SLC16A7 or SLC16A1 | -
Scord_r1454 | Scord_h [cytosol] + Scord_2obut [mitochondrion] → Scord_h [mitochondrion] + Scord_2obut [cytosol] | several | - | SLC16A7 or SLC16A1 | -
Scord_HISSNAT5tc | Scord_h [cytosol] + Scord_na1 [extracellular space] + Scord_his_L [extracellular space] ⇌ Scord_h [extracellular space] + Scord_na1 [cytosol] + Scord_his_L [cytosol] | several | - | SLC38A5 | -
Scord_RIBt2 | Scord_h [extracellular space] + Scord_rib_D [extracellular space] → Scord_h [cytosol] + Scord_rib_D [cytosol] | several | - | - | -
Scord_BUTt2r | Scord_h [extracellular space] + Scord_but [extracellular space] ⇌ Scord_h [cytosol] + Scord_but [cytosol] | several | - | SLC16A1 | -
Scord_r2127 | Scord_lac_L [extracellular space] + Scord_but [cytosol] ⇌ Scord_lac_L [cytosol] + Scord_but [extracellular space] | several | - | SLC16A1 | -
Scord_r2117 | Scord_for [extracellular space] + Scord_lac_L [cytosol] ⇌ Scord_for [cytosol] + Scord_lac_L [extracellular space] | several | - | SLC16A1 | -
Scord_r2095 | Scord_for [cytosol] + Scord_pyr [extracellular space] ⇌ Scord_pyr [cytosol] + Scord_for [extracellular space] | several | - | SLC16A1 | -
Scord_r2093 | Scord_akg [cytosol] + Scord_pyr [extracellular space] ⇌ Scord_pyr [cytosol] + Scord_akg [extracellular space] | several | - | SLC16A1 | -
Scord_2OXOADPt | Scord_2oxoadp [cytosol] + Scord_akg [extracellular space] ⇌ Scord_akg [cytosol] + Scord_2oxoadp [extracellular space] | several | - | - | -
Scord_AKGt4_3 | 3 Scord_na1 [extracellular space] + Scord_akg [extracellular space] ⇌ Scord_akg [cytosol] + 3 Scord_na1 [cytosol] | several | - | SLC13A3 or SLC13A3 | -
Scord_NACSMCTte | Scord_na1 [extracellular space] + Scord_nac [extracellular space] ⇌ Scord_na1 [cytosol] + Scord_nac [cytosol] | several | - | SLC5A8 | -
Scord_MANt4 | Scord_na1 [extracellular space] + Scord_man [extracellular space] ⇌ Scord_na1 [cytosol] + Scord_man [cytosol] | several | - | SLC5A10 or SLC5A9 | -
Scord_L_LACt4r | Scord_na1 [extracellular space] + Scord_lac_L [extracellular space] ⇌ Scord_na1 [cytosol] + Scord_lac_L [cytosol] | several | - | SLC5A8 | -
Scord_C05957t | Scord_lac_L [extracellular space] + Scord_C05957 [cytosol] ⇌ Scord_lac_L [cytosol] + Scord_C05957 [extracellular space] | several | - | - | -

Subsystem: Transport